One subsystem of EMBL GEMs Obesumbacterium proteus DSM 2777, a genome-scale metabolic model of Obesumbacterium proteus DSM 2777: 134 reactions and 57 genes.
The model file names no subsystems; reactions are grouped by the subsystem or pathway that their identifiers have in BiGG, VMH, KEGG or MetaCyc, so a group may be only a fragment of its pathway.

1. 3-oxoacyl-[acyl-carrier-protein] reductase (n-C4:0), EC 1.1.1.100
   Acetoacetyl-ACP + H+ + NADPH <-> (3R)-3-Hydroxyacyl-[acyl-carrier protein] + NADP+  (cytosol)
   Genes: fabG or WP_057630164.1 or WP_061554030.1 or WP_061554459.1

2. 3-hydroxyacyl-[acyl-carrier-protein] dehydratase (n-C4:0), EC 4.2.1.58
   (3R)-3-Hydroxyacyl-[acyl-carrier protein] -> But-2-enoyl-[acyl-carrier protein] + H2O  (cytosol)
   Genes: WP_061553607.1 or WP_061554249.1

3. Enoyl-[acyl-carrier-protein] reductase (NADH) (n-C4:0), EC 2.3.1.-
   But-2-enoyl-[acyl-carrier protein] + H+ + NADH -> Butyryl-ACP (n-C4:0ACP) + NAD+  (cytosol)
   Genes: WP_025801211.1 or WP_061554585.1

4. 3-oxoacyl-[acyl-carrier-protein] synthase (n-C6:0), EC 2.3.1.86
   Butyryl-ACP (n-C4:0ACP) + H+ + Malonyl-[acyl-carrier protein] -> 3-Oxohexanoyl-[acyl-carrier protein] + Acyl carrier protein + CO2  (cytosol)
   Genes: fabF or WP_061554027.1 or WP_061554788.1

5. 3-oxoacyl-[acyl-carrier-protein] reductase (n-C6:0), EC 2.3.1.86
   3-Oxohexanoyl-[acyl-carrier protein] + H+ + NADPH <-> (R)-3-Hydroxyhexanoyl-[acyl-carrier protein] + NADP+  (cytosol)
   Genes: fabG or WP_057630164.1 or WP_061554030.1 or WP_061554459.1

6. 3-hydroxyacyl-[acyl-carrier-protein] dehydratase (n-C6:0), EC 4.2.1.59
   (R)-3-Hydroxyhexanoyl-[acyl-carrier protein] -> H2O + Trans-Hex-2-enoyl-[acyl-carrier protein]  (cytosol)
   Genes: WP_061553607.1 or WP_061554249.1

7. Enoyl-[acyl-carrier-protein] reductase (NADH) (n-C6:0), EC 2.3.1.-
   H+ + NADH + Trans-Hex-2-enoyl-[acyl-carrier protein] -> Hexanoyl-ACP (n-C6:0ACP) + NAD+  (cytosol)
   Genes: WP_025801211.1 or WP_061554585.1

8. 3-oxoacyl-[acyl-carrier-protein] synthase (n-C8:0), EC 2.3.1.86
   H+ + Hexanoyl-ACP (n-C6:0ACP) + Malonyl-[acyl-carrier protein] -> 3-Oxooctanoyl-[acyl-carrier protein] + Acyl carrier protein + CO2  (cytosol)
   Genes: fabF or WP_061554027.1 or WP_061554788.1

9. 3-oxoacyl-[acyl-carrier-protein] reductase (n-C8:0), EC 2.3.1.86
   3-Oxooctanoyl-[acyl-carrier protein] + H+ + NADPH <-> (R)-3-Hydroxyoctanoyl-[acyl-carrier protein] + NADP+  (cytosol)
   Genes: fabG or WP_057630164.1 or WP_061554030.1 or WP_061554459.1

10. 3-hydroxyacyl-[acyl-carrier-protein] dehydratase (n-C8:0), EC 4.2.1.59
   (R)-3-Hydroxyoctanoyl-[acyl-carrier protein] -> H2O + Trans-Oct-2-enoyl-[acyl-carrier protein]  (cytosol)
   Genes: WP_061553607.1 or WP_061554249.1

11. Enoyl-[acyl-carrier-protein] reductase (NADH) (n-C8:0), EC 2.3.1.-
   H+ + NADH + Trans-Oct-2-enoyl-[acyl-carrier protein] -> NAD+ + Octanoyl-ACP (n-C8:0ACP)  (cytosol)
   Genes: WP_025801211.1 or WP_061554585.1

12. 3-oxoacyl-[acyl-carrier-protein] synthase (n-C10:0), EC 2.3.1.86
   H+ + Malonyl-[acyl-carrier protein] + Octanoyl-ACP (n-C8:0ACP) -> 3-Oxodecanoyl-[acyl-carrier protein] + Acyl carrier protein + CO2  (cytosol)
   Genes: fabF or WP_061554027.1 or WP_061554788.1

13. 3-oxoacyl-[acyl-carrier-protein] reductase (n-C10:0), EC 2.3.1.86
   3-Oxodecanoyl-[acyl-carrier protein] + H+ + NADPH <-> (R)-3-Hydroxydecanoyl-[acyl-carrier protein] + NADP+  (cytosol)
   Genes: fabG or WP_057630164.1 or WP_061554030.1 or WP_061554459.1

14. 3-hydroxyacyl-[acyl-carrier-protein] dehydratase (n-C10:0), EC 4.2.1.59
   (R)-3-Hydroxydecanoyl-[acyl-carrier protein] -> H2O + Trans-Dec-2-enoyl-[acyl-carrier protein]  (cytosol)
   Genes: WP_061553607.1 or WP_061554249.1

15. Enoyl-[acyl-carrier-protein] reductase (NADH) (n-C10:0), EC 2.3.1.-
   H+ + NADH + Trans-Dec-2-enoyl-[acyl-carrier protein] -> Decanoyl-ACP (n-C10:0ACP) + NAD+  (cytosol)
   Genes: WP_025801211.1 or WP_061554585.1

16. 3-oxoacyl-[acyl-carrier-protein] synthase (n-C12:0), EC 2.3.1.86
   Decanoyl-ACP (n-C10:0ACP) + H+ + Malonyl-[acyl-carrier protein] -> 3-Oxododecanoyl-[acyl-carrier protein] + Acyl carrier protein + CO2  (cytosol)
   Genes: fabF or WP_061554027.1 or WP_061554788.1

17. 3-oxoacyl-[acyl-carrier-protein] reductase (n-C12:0), EC 2.3.1.86
   3-Oxododecanoyl-[acyl-carrier protein] + H+ + NADPH <-> (R)-3-Hydroxydodecanoyl-[acyl-carrier protein] + NADP+  (cytosol)
   Genes: fabG or WP_057630164.1 or WP_061554030.1 or WP_061554459.1

18. 3-hydroxyacyl-[acyl-carrier-protein] dehydratase (n-C12:0), EC 4.2.1.59
   (R)-3-Hydroxydodecanoyl-[acyl-carrier protein] -> H2O + Trans-Dodec-2-enoyl-[acyl-carrier protein]  (cytosol)
   Genes: WP_061553607.1 or WP_061554249.1

19. Enoyl-[acyl-carrier-protein] reductase (NADH) (n-C12:0), EC 2.3.1.-
   H+ + NADH + Trans-Dodec-2-enoyl-[acyl-carrier protein] -> Dodecanoyl-ACP (n-C12:0ACP) + NAD+  (cytosol)
   Genes: WP_025801211.1 or WP_061554585.1

20. 3-oxoacyl-[acyl-carrier-protein] synthase (n-C14:0), EC 2.3.1.86
   Dodecanoyl-ACP (n-C12:0ACP) + H+ + Malonyl-[acyl-carrier protein] -> 3-Oxotetradecanoyl-[acyl-carrier protein] + Acyl carrier protein + CO2  (cytosol)
   Genes: fabF or WP_061554027.1 or WP_061554788.1

21. 3-oxoacyl-[acyl-carrier-protein] reductase (n-C14:0), EC 2.3.1.86
   3-Oxotetradecanoyl-[acyl-carrier protein] + H+ + NADPH <-> (R)-3-Hydroxytetradecanoyl-[acyl-carrier protein] + NADP+  (cytosol)
   Genes: fabG or WP_057630164.1 or WP_061554030.1 or WP_061554459.1

22. 3-hydroxyacyl-[acyl-carrier-protein] dehydratase (n-C14:0), EC 4.2.1.59
   (R)-3-Hydroxytetradecanoyl-[acyl-carrier protein] -> H2O + Trans-Tetradec-2-enoyl-[acyl-carrier protein]  (cytosol)
   Genes: WP_061553607.1 or WP_061554249.1

23. Enoyl-[acyl-carrier-protein] reductase (NADH) (n-C14:0), EC 2.3.1.-
   H+ + NADH + Trans-Tetradec-2-enoyl-[acyl-carrier protein] -> Myristoyl-ACP (n-C14:0ACP) + NAD+  (cytosol)
   Genes: WP_025801211.1 or WP_061554585.1

24. 3-oxoacyl-[acyl-carrier-protein] synthase (n-C16:0), EC 2.3.1.86
   H+ + Malonyl-[acyl-carrier protein] + Myristoyl-ACP (n-C14:0ACP) -> 3-Oxohexadecanoyl-[acyl-carrier protein] + Acyl carrier protein + CO2  (cytosol)
   Genes: fabF or WP_061554027.1 or WP_061554788.1

25. 3-oxoacyl-[acyl-carrier-protein] reductase (n-C16:0), EC 2.3.1.86
   3-Oxohexadecanoyl-[acyl-carrier protein] + H+ + NADPH <-> R-3-hydroxypalmitoyl-[acyl-carrier protein] + NADP+  (cytosol)
   Genes: fabG or WP_057630164.1 or WP_061554030.1 or WP_061554459.1

26. 3-hydroxyacyl-[acyl-carrier-protein] dehydratase (n-C16:0), EC 4.2.1.59
   R-3-hydroxypalmitoyl-[acyl-carrier protein] -> H2O + Trans-Hexadec-2-enoyl-[acyl-carrier protein]  (cytosol)
   Genes: WP_061553607.1 or WP_061554249.1

27. Enoyl-[acyl-carrier-protein] reductase (NADH) (n-C16:0), EC 1.3.1.9
   H+ + NADH + Trans-Hexadec-2-enoyl-[acyl-carrier protein] -> NAD+ + Palmitoyl-ACP (n-C16:0ACP)  (cytosol)
   Genes: WP_025801211.1 or WP_061554585.1

28. 3-oxoacyl-[acyl-carrier-protein] synthase (n-C18:0), EC 2.3.1.41
   H+ + Malonyl-[acyl-carrier protein] + Palmitoyl-ACP (n-C16:0ACP) -> 3-Oxooctadecanoyl-[acyl-carrier protein] + Acyl carrier protein + CO2  (cytosol)
   Genes: fabF or WP_061554027.1 or WP_061554788.1

29. 3-oxoacyl-[acyl-carrier-protein] reductase (n-C18:0), EC 1.1.1.100
   3-Oxooctadecanoyl-[acyl-carrier protein] + H+ + NADPH <-> (R)-3-Hydroxyoctadecanoyl-[acyl-carrier protein] + NADP+  (cytosol)
   Genes: fabG or WP_057630164.1 or WP_061554030.1 or WP_061554459.1

30. 3-hydroxyacyl-[acyl-carrier-protein] dehydratase (n-C18:0), EC 4.2.1.61
   (R)-3-Hydroxyoctadecanoyl-[acyl-carrier protein] -> H2O + Trans-octadec-2-enoyl-[acyl-carrier protein]  (cytosol)
   Genes: WP_061553607.1 or WP_061554249.1

31. Enoyl-[acyl-carrier-protein] reductase (NADH) (n-C18:0), EC 1.3.1.9
   H+ + NADH + Trans-octadec-2-enoyl-[acyl-carrier protein] -> NAD+ + Octadecanoyl-ACP (n-C18:0ACP)  (cytosol)
   Genes: WP_025801211.1 or WP_061554585.1

32. Enoyl-[acyl-carrier-protein] reductase (NADPH) (n-C18:0), EC 1.3.1.10
   H+ + NADPH + Trans-octadec-2-enoyl-[acyl-carrier protein] -> NADP+ + Octadecanoyl-ACP (n-C18:0ACP)  (cytosol)
   Genes: WP_025801211.1

33. Acyl-[acyl-carrier-protein] synthetase (n-C14:0), EC 6.2.1.20
   Acyl carrier protein + ATP + Tetradecanoate (n-C14:0) -> AMP + Myristoyl-ACP (n-C14:0ACP) + Diphosphate  (cytosol)
   Genes: WP_061555119.1 or (acpP and WP_061555119.1)

34. Fatty-acyl-ACP hydrolase, EC 3.1.2.14
   H2O + Myristoyl-ACP (n-C14:0ACP) -> Acyl carrier protein + H+ + Tetradecanoate (n-C14:0)  (cytosol)
   Genes: WP_061553668.1

35. Acyl-[acyl-carrier-protein] synthetase  (n-C14:1), EC 6.2.1.20
   Acyl carrier protein + ATP + Tetradecenoate (n-C14:1) -> AMP + Diphosphate + Cis-tetradec-7-enoyl-[acyl-carrier protein] (n-C14:1)  (cytosol)
   Genes: WP_061555119.1 or (acpP and WP_061555119.1)

36. 3-oxoacyl-[acyl-carrier-protein] synthase (n-C16:1), EC 2.3.1.41
   H+ + Malonyl-[acyl-carrier protein] + Cis-tetradec-7-enoyl-[acyl-carrier protein] (n-C14:1) -> 3-oxo-cis-palm-9-eoyl-[acyl-carrier protein] + Acyl carrier protein + CO2  (cytosol)
   Genes: WP_061554027.1 or WP_061554788.1

37. 3-oxoacyl-[acyl-carrier-protein] reductase (n-C16:1), EC 1.1.1.100
   3-oxo-cis-palm-9-eoyl-[acyl-carrier protein] + H+ + NADPH -> (R)-3-hydroxy-cis-palm-9-eoyl-[acyl-carrier protein] + NADP+  (cytosol)
   Genes: fabG or WP_057630164.1 or WP_061554030.1 or WP_061554459.1

38. 3-hydroxyacyl-[acyl-carrier-protein] dehydratase (n-C16:1), EC 4.2.1.61
   (R)-3-hydroxy-cis-palm-9-eoyl-[acyl-carrier protein] -> H2O + Trans-3-cis-9-palmitoleoyl-[acyl-carrier protein]  (cytosol)
   Genes: WP_061553607.1 or WP_061554249.1

39. Enoyl-[acyl-carrier-protein] reductase (NADH) (n-C16:1), EC 1.3.1.9
   H+ + NADH + Trans-3-cis-9-palmitoleoyl-[acyl-carrier protein] -> Cis-hexadec-9-enoyl-[acyl-carrier protein] (n-C16:1) + NAD+  (cytosol)
   Genes: WP_025801211.1 or WP_061554585.1

40. 3-oxoacyl-[acyl-carrier-protein] synthase (n-C18:1), EC 2.3.1.179
   H+ + Cis-hexadec-9-enoyl-[acyl-carrier protein] (n-C16:1) + Malonyl-[acyl-carrier protein] -> 3-oxo-cis-vacc-11-enoyl-[acyl-carrier protein] + Acyl carrier protein + CO2  (cytosol)
   Genes: fabF or WP_061554027.1

41. 3-oxoacyl-[acyl-carrier-protein] reductase (n-C18:1), EC 1.1.1.100
   3-oxo-cis-vacc-11-enoyl-[acyl-carrier protein] + H+ + NADPH -> (R)-3-hydroxy-cis-vacc-11-enoyl-[acyl-carrier protein] + NADP+  (cytosol)
   Genes: fabG or WP_057630164.1 or WP_061554030.1 or WP_061554459.1

42. 3-hydroxyacyl-[acyl-carrier-protein] dehydratase (n-C18:1), EC 4.2.1.61
   (R)-3-hydroxy-cis-vacc-11-enoyl-[acyl-carrier protein] -> H2O + Trans-3-cis-11-vacceoyl-[acyl-carrier protein]  (cytosol)
   Genes: WP_061553607.1 or WP_061554249.1

43. Enoyl-[acyl-carrier-protein] reductase (NADH) (n-C18:1), EC 1.3.1.9
   H+ + NADH + Trans-3-cis-11-vacceoyl-[acyl-carrier protein] -> NAD+ + Cis-octadec-11-enoyl-[acyl-carrier protein] (n-C18:1)  (cytosol)
   Genes: WP_025801211.1 or WP_061554585.1

44. Enoyl-[acyl-carrier-protein] reductase (NADPH) (n-C18:1), EC 1.3.1.10
   H+ + NADPH + Trans-3-cis-11-vacceoyl-[acyl-carrier protein] -> NADP+ + Cis-octadec-11-enoyl-[acyl-carrier protein] (n-C18:1)  (cytosol)
   Genes: WP_025801211.1

45. Acyl-[acyl-carrier-protein] synthetase  (n-C16:0), EC 6.2.1.20
   Acyl carrier protein + ATP + Hexadecanoate (n-C16:0) -> AMP + Palmitoyl-ACP (n-C16:0ACP) + Diphosphate  (cytosol)
   Genes: WP_061555119.1 or (acpP and WP_061555119.1)

46. Fatty-acyl-ACP hydrolase, EC 3.1.2.14
   H2O + Palmitoyl-ACP (n-C16:0ACP) -> Acyl carrier protein + H+ + Hexadecanoate (n-C16:0)  (cytosol)
   Genes: WP_061553668.1

47. Acyl-[acyl-carrier-protein] synthetase  (n-C16:1)
   Acyl carrier protein + ATP + Hexadecenoate (n-C16:1) -> AMP + Cis-hexadec-9-enoyl-[acyl-carrier protein] (n-C16:1) + Diphosphate  (cytosol)
   Genes: WP_061555119.1 or (acpP and WP_061555119.1)

48. Fatty-acyl-ACP hydrolase, EC 3.1.2.14
   H2O + Cis-hexadec-9-enoyl-[acyl-carrier protein] (n-C16:1) -> Acyl carrier protein + H+ + Hexadecenoate (n-C16:1)  (cytosol)
   Genes: WP_061553668.1

49. Acyl-[acyl-carrier-protein] synthetase  (n-C18:1)
   Acyl carrier protein + ATP + Octadecenoate (n-C18:1) -> AMP + Cis-octadec-11-enoyl-[acyl-carrier protein] (n-C18:1) + Diphosphate  (cytosol)
   Genes: WP_061555119.1 or (acpP and WP_061555119.1)

50. Acyl-[acyl-carrier-protein] synthetase  (n-C18:0), EC 6.2.1.20
   Acyl carrier protein + ATP + Octadecanoate (n-C18:0) -> AMP + Octadecanoyl-ACP (n-C18:0ACP) + Diphosphate  (cytosol)
   Genes: acpP and WP_061555119.1

51. Acyl-[acyl-carrier-protein] synthetase  (n-C12:0), EC 6.2.1.
   Acyl carrier protein + ATP + Dodecanoate (n-C12:0) -> AMP + Dodecanoyl-ACP (n-C12:0ACP) + Diphosphate  (cytosol)
   Genes: acpP and WP_061555119.1

52. Fatty-acyl-ACP hydrolase, EC 3.1.2.21
   Dodecanoyl-ACP (n-C12:0ACP) + H2O -> Acyl carrier protein + Dodecanoate (n-C12:0) + H+  (cytosol)
   Genes: WP_061553668.1

53. Acyl-[acyl-carrier-protein] synthetase  (n-C10:0), EC 6.2.1.20
   Acyl carrier protein + ATP + Decanoate (n-C10:0) -> AMP + Decanoyl-ACP (n-C10:0ACP) + Diphosphate  (cytosol)
   Genes: acpP and WP_061555119.1

54. Fatty-acyl-ACP hydrolase, EC 3.1.2.21
   Decanoyl-ACP (n-C10:0ACP) + H2O -> Acyl carrier protein + Decanoate (n-C10:0) + H+  (cytosol)
   Genes: WP_061553668.1

55. Acyl-[acyl-carrier-protein] synthetase  (n-C8:0), EC 6.2.1.
   Acyl carrier protein + ATP + Octanoate (n-C8:0) -> AMP + Octanoyl-ACP (n-C8:0ACP) + Diphosphate  (cytosol)
   Genes: acpP and WP_061555119.1

56. Fatty-acyl-ACP hydrolase, EC 3.1.2.21
   H2O + Octanoyl-ACP (n-C8:0ACP) -> Acyl carrier protein + H+ + Octanoate (n-C8:0)  (cytosol)
   Genes: WP_061553668.1

57. Enoyl-[acyl-carrier-protein] reductase (NADPH) (n-C16:1), EC 1.3.1.10
   H+ + NADPH + Trans-3-cis-9-palmitoleoyl-[acyl-carrier protein] -> Cis-hexadec-9-enoyl-[acyl-carrier protein] (n-C16:1) + NADP+  (cytosol)
   Genes: WP_025801211.1

58. Fatty-acyl-ACP hydrolase, EC 3.1.2.14
   H2O + Cis-tetradec-7-enoyl-[acyl-carrier protein] (n-C14:1) -> Acyl carrier protein + H+ + Tetradecenoate (n-C14:1)  (cytosol)
   Genes: WP_061553668.1

59. Enoyl-[acyl-carrier-protein] reductase (NADPH) (n-C16:0), EC 1.3.1.10
   H+ + NADPH + Trans-Hexadec-2-enoyl-[acyl-carrier protein] -> NADP+ + Palmitoyl-ACP (n-C16:0ACP)  (cytosol)
   Genes: WP_025801211.1

60. Enoyl-[acyl-carrier-protein] reductase (NADPH) (n-C14:0), EC 2.3.1.86
   H+ + NADPH + Trans-Tetradec-2-enoyl-[acyl-carrier protein] -> Myristoyl-ACP (n-C14:0ACP) + NADP+  (cytosol)
   Genes: WP_025801211.1

61. Enoyl-[acyl-carrier-protein] reductase (NADPH) (n-C12:0), EC 2.3.1.86
   H+ + NADPH + Trans-Dodec-2-enoyl-[acyl-carrier protein] -> Dodecanoyl-ACP (n-C12:0ACP) + NADP+  (cytosol)
   Genes: WP_025801211.1

62. Enoyl-[acyl-carrier-protein] reductase (NADPH) (n-C10:0), EC 2.3.1.86
   H+ + NADPH + Trans-Dec-2-enoyl-[acyl-carrier protein] -> Decanoyl-ACP (n-C10:0ACP) + NADP+  (cytosol)
   Genes: WP_025801211.1

63. Trans-2-decenoyl-ACP isomerase
   Trans-Dec-2-enoyl-[acyl-carrier protein] <-> Cis-dec-3-enoyl-[acyl-carrier protein] (n-C10:1)  (cytosol)
   Genes: WP_061554249.1

64. 3-oxoacyl-[acyl-carrier-protein] synthase (n-C12:1), EC 2.3.1.41
   Cis-dec-3-enoyl-[acyl-carrier protein] (n-C10:1) + H+ + Malonyl-[acyl-carrier protein] -> 3-oxo-cis-dodec-5-enoyl-[acyl-carrier protein] + Acyl carrier protein + CO2  (cytosol)
   Genes: WP_061554027.1 or WP_061554788.1

65. 3-oxoacyl-[acyl-carrier-protein] reductase (n-C12:1), EC 1.1.1.100
   3-oxo-cis-dodec-5-enoyl-[acyl-carrier protein] + H+ + NADPH -> (R)-3-hydroxy-cis-dodec-5-enoyl-[acyl-carrier protein] + NADP+  (cytosol)
   Genes: fabG or WP_057630164.1 or WP_061554030.1 or WP_061554459.1

66. 3-hydroxyacyl-[acyl-carrier-protein] dehydratase (n-C12:1), EC 4.2.1.61
   (R)-3-hydroxy-cis-dodec-5-enoyl-[acyl-carrier protein] -> H2O + Trans-3-cis-5-dodecenoyl-[acyl-carrier protein]  (cytosol)
   Genes: WP_061553607.1 or WP_061554249.1

67. Enoyl-[acyl-carrier-protein] reductase (NADH) (n-C12:1), EC 1.3.1.9
   H+ + NADH + Trans-3-cis-5-dodecenoyl-[acyl-carrier protein] -> Cis-dodec-5-enoyl-[acyl-carrier protein] (n-C12:1) + NAD+  (cytosol)
   Genes: WP_025801211.1 or WP_061554585.1

68. 3-oxoacyl-[acyl-carrier-protein] synthase (n-C14:1), EC 2.3.1.41
   Cis-dodec-5-enoyl-[acyl-carrier protein] (n-C12:1) + H+ + Malonyl-[acyl-carrier protein] -> 3-oxo-cis-myristol-7-eoyl-[acyl-carrier protein] + Acyl carrier protein + CO2  (cytosol)
   Genes: WP_061554027.1 or WP_061554788.1

69. 3-oxoacyl-[acyl-carrier-protein] reductase (n-C14:1), EC 1.1.1.100
   3-oxo-cis-myristol-7-eoyl-[acyl-carrier protein] + H+ + NADPH -> (R)-3-hydroxy-cis-myristol-7-eoyl-[acyl-carrier protein] + NADP+  (cytosol)
   Genes: fabG or WP_057630164.1 or WP_061554030.1 or WP_061554459.1

70. 3-hydroxyacyl-[acyl-carrier-protein] dehydratase (n-C14:1), EC 4.2.1.61
   (R)-3-hydroxy-cis-myristol-7-eoyl-[acyl-carrier protein] -> H2O + Trans-3-cis-7-myristoleoyl-[acyl-carrier protein]  (cytosol)
   Genes: WP_061553607.1 or WP_061554249.1

71. Enoyl-[acyl-carrier-protein] reductase (NADH) (n-C14:1), EC 1.3.1.9
   H+ + NADH + Trans-3-cis-7-myristoleoyl-[acyl-carrier protein] -> NAD+ + Cis-tetradec-7-enoyl-[acyl-carrier protein] (n-C14:1)  (cytosol)
   Genes: WP_025801211.1 or WP_061554585.1

72. Enoyl-[acyl-carrier-protein] reductase (NADPH) (n-C14:1), EC 1.3.1.10
   H+ + NADPH + Trans-3-cis-7-myristoleoyl-[acyl-carrier protein] -> NADP+ + Cis-tetradec-7-enoyl-[acyl-carrier protein] (n-C14:1)  (cytosol)
   Genes: WP_025801211.1

73. Enoyl-[acyl-carrier-protein] reductase (NADPH) (n-C12:1), EC 1.3.1.10
   H+ + NADPH + Trans-3-cis-5-dodecenoyl-[acyl-carrier protein] -> Cis-dodec-5-enoyl-[acyl-carrier protein] (n-C12:1) + NADP+  (cytosol)
   Genes: WP_025801211.1

74. Enoyl-[acyl-carrier-protein] reductase (NADPH) (n-C8:0), EC 2.3.1.86
   H+ + NADPH + Trans-Oct-2-enoyl-[acyl-carrier protein] -> NADP+ + Octanoyl-ACP (n-C8:0ACP)  (cytosol)
   Genes: WP_025801211.1

75. Enoyl-[acyl-carrier-protein] reductase (NADPH) (n-C6:0), EC 2.3.1.86
   H+ + NADPH + Trans-Hex-2-enoyl-[acyl-carrier protein] -> Hexanoyl-ACP (n-C6:0ACP) + NADP+  (cytosol)
   Genes: WP_025801211.1

76. Enoyl-[acyl-carrier-protein] reductase (NADPH) (n-C4:0), EC 2.3.1.86
   But-2-enoyl-[acyl-carrier protein] + H+ + NADPH -> Butyryl-ACP (n-C4:0ACP) + NADP+  (cytosol)
   Genes: WP_025801211.1

77. D-alanine-D-alanine ligase (reversible), EC 6.3.2.4
   2 D-Alanine + ATP <-> ADP + D-Alanyl-D-alanine + H+ + Phosphate  (cytosol)
   Genes: WP_061555347.1

78. UDP-N-acetylmuramoyl-L-alanyl-D-glutamyl-meso-2,6-diaminopimeloyl-D-alanyl-D-alanine synthetase, EC 6.3.2.10
   D-Alanyl-D-alanine + ATP + UDP-N-acetylmuramoyl-L-alanyl-D-gamma-glutamyl-meso-2,6-diaminopimelate -> ADP + H+ + Phosphate + UDP-N-acetylmuramoyl-L-alanyl-D-glutamyl-meso-2,6-diaminopimeloyl-D-alanyl-D-alanine  (cytosol)
   Genes: WP_061553546.1

79. Phospho-N-acetylmuramoyl-pentapeptide-transferase (meso-2,6-diaminopimelate), EC 2.7.8.13
   Undecaprenyl phosphate + UDP-N-acetylmuramoyl-L-alanyl-D-glutamyl-meso-2,6-diaminopimeloyl-D-alanyl-D-alanine -> Undecaprenyl-diphospho-N-acetylmuramoyl-L-alanyl-D-glutamyl-meso-2,6-diaminopimeloyl-D-alanyl-D-alanine + UMP  (cytosol)
   Genes: mraY

80. UDP-N-acetylglucosamine-N-acetylmuramyl-(pentapeptide)pyrophosphoryl-undecaprenol N-acetylglucosamine transferase, EC 2.4.1.227
   UDP-N-acetyl-D-glucosamine + Undecaprenyl-diphospho-N-acetylmuramoyl-L-alanyl-D-glutamyl-meso-2,6-diaminopimeloyl-D-alanyl-D-alanine -> H+ + Undecaprenyl-diphospho-N-acetylmuramoyl-(N-acetylglucosamine)-L-ala-D-glu-meso-2,6-diaminopimeloyl-D-ala-D-ala + UDP  (cytosol)
   Genes: murG

81. Ethanolamine ammonia-lyase, EC 4.3.1.7
   Ethanolamine -> Acetaldehyde + Ammonium  (cytosol)
   Genes: WP_025801782.1 and WP_061553814.1

82. Fatty-acid-CoA ligase (decanoate transport via vectoral Co-A coupling)
   ATP [cytosol] + CoA [cytosol] + Decanoate (n-C10:0) [periplasm] + H+ [periplasm] -> AMP [cytosol] + Decanoyl-CoA (n-C10:0CoA) [cytosol] + H+ [cytosol] + Diphosphate [cytosol]
   Genes: WP_061555373.1

83. Fatty-acid-CoA thioesterase (decanoate), EC 3.1.2.2
   Decanoyl-CoA (n-C10:0CoA) + H2O -> CoA + Decanoate (n-C10:0) + H+  (cytosol)
   Genes: tesB

84. Fatty-acid-CoA ligase (dodecanoate transport via vectoral Co-A coupling)
   ATP [cytosol] + CoA [cytosol] + Dodecanoate (n-C12:0) [periplasm] + H+ [periplasm] -> AMP [cytosol] + Dodecanoyl-CoA (n-C12:0CoA) [cytosol] + H+ [cytosol] + Diphosphate [cytosol]
   Genes: WP_061555373.1

85. Fatty-acid-CoA thioesterase (dodecanoate), EC 3.1.2.2
   Dodecanoyl-CoA (n-C12:0CoA) + H2O -> CoA + Dodecanoate (n-C12:0) + H+  (cytosol)
   Genes: tesB

86. Fatty-acid-CoA ligase (tetradecanoate transport via vectoral Co-A coupling)
   ATP [cytosol] + CoA [cytosol] + H+ [periplasm] + Tetradecanoate (n-C14:0) [periplasm] -> AMP [cytosol] + H+ [cytosol] + Diphosphate [cytosol] + Tetradecanoyl-CoA (n-C14:0CoA) [cytosol]
   Genes: WP_061555373.1

87. Fatty-acid-CoA thioesterase (tetradecanoate), EC 3.1.2.2
   H2O + Tetradecanoyl-CoA (n-C14:0CoA) -> CoA + H+ + Tetradecanoate (n-C14:0)  (cytosol)
   Genes: yciA or tesB

88. Fatty-acid-CoA ligase (tetradecenoate transport via vectoral Co-A coupling)
   ATP [cytosol] + CoA [cytosol] + H+ [periplasm] + Tetradecenoate (n-C14:1) [periplasm] -> AMP [cytosol] + H+ [cytosol] + Diphosphate [cytosol] + Tetradecenoyl-CoA (n-C14:1CoA) [cytosol]
   Genes: WP_061555373.1

89. Fatty-acid-CoA thioesterase (tetradecenoate)
   H2O + Tetradecenoyl-CoA (n-C14:1CoA) -> CoA + H+ + Tetradecenoate (n-C14:1)  (cytosol)
   Genes: tesB

90. Fatty-acid-CoA ligase (hexadecanoate transport via vectoral Co-A coupling)
   ATP [cytosol] + CoA [cytosol] + H+ [periplasm] + Hexadecanoate (n-C16:0) [periplasm] -> AMP [cytosol] + H+ [cytosol] + Palmitoyl-CoA (n-C16:0CoA) [cytosol] + Diphosphate [cytosol]
   Genes: WP_061555373.1

91. Fatty-acid-CoA thioesterase (hexadecanoate), EC 3.1.2.22
   H2O + Palmitoyl-CoA (n-C16:0CoA) -> CoA + H+ + Hexadecanoate (n-C16:0)  (cytosol)
   Genes: yciA or tesB

92. Fatty-acid-CoA ligase (hexadecenoate transport via vectoral Co-A coupling)
   ATP [cytosol] + CoA [cytosol] + H+ [periplasm] + Hexadecenoate (n-C16:1) [periplasm] -> AMP [cytosol] + H+ [cytosol] + Hexadecenoyl-CoA (n-C16:1CoA) [cytosol] + Diphosphate [cytosol]
   Genes: WP_061555373.1

93. Fatty-acid-CoA thioesterase (hexadecenoate)
   H2O + Hexadecenoyl-CoA (n-C16:1CoA) -> CoA + H+ + Hexadecenoate (n-C16:1)  (cytosol)
   Genes: yciA or tesB

94. Fatty-acid-CoA ligase (octadecanoate transport via vectoral Co-A coupling)
   ATP [cytosol] + CoA [cytosol] + H+ [periplasm] + Octadecanoate (n-C18:0) [periplasm] -> AMP [cytosol] + H+ [cytosol] + Diphosphate [cytosol] + Stearoyl-CoA (n-C18:0CoA) [cytosol]
   Genes: WP_061555373.1

95. Fatty-acid-CoA thioesterase (octadecanoate), EC 3.1.2.2
   H2O + Stearoyl-CoA (n-C18:0CoA) -> CoA + H+ + Octadecanoate (n-C18:0)  (cytosol)
   Genes: tesB

96. Fatty-acid-CoA ligase (octadecenoate transport via vectoral Co-A coupling)
   ATP [cytosol] + CoA [cytosol] + H+ [periplasm] + Octadecenoate (n-C18:1) [periplasm] -> AMP [cytosol] + H+ [cytosol] + Octadecenoyl-CoA (n-C18:1CoA) [cytosol] + Diphosphate [cytosol]
   Genes: WP_061555373.1

97. Fatty-acid-CoA thioesterase (octadecenoate)
   H2O + Octadecenoyl-CoA (n-C18:1CoA) -> CoA + H+ + Octadecenoate (n-C18:1)  (cytosol)
   Genes: tesB

98. Fatty-acid-CoA ligase (hexanoate transport via vectoral Co-A coupling)
   ATP [cytosol] + CoA [cytosol] + H+ [periplasm] + Hexanoate (n-C6:0) [periplasm] -> AMP [cytosol] + H+ [cytosol] + Hexanoyl-CoA (n-C6:0CoA) [cytosol] + Diphosphate [cytosol]
   Genes: WP_061555373.1

99. Fatty-acid-CoA thioesterase (hexanoate)
   H2O + Hexanoyl-CoA (n-C6:0CoA) -> CoA + H+ + Hexanoate (n-C6:0)  (cytosol)
   Genes: tesB

100. Fatty-acid-CoA ligase (octanoate transport via vectoral Co-A coupling)
   ATP [cytosol] + CoA [cytosol] + H+ [periplasm] + Octanoate (n-C8:0) [periplasm] -> AMP [cytosol] + H+ [cytosol] + Octanoyl-CoA (n-C8:0CoA) [cytosol] + Diphosphate [cytosol]
   Genes: WP_061555373.1

101. Fatty-acid-CoA thioesterase (octanoate)
   H2O + Octanoyl-CoA (n-C8:0CoA) -> CoA + H+ + Octanoate (n-C8:0)  (cytosol)
   Genes: tesB

102. Glucosamine-1-phosphate N-acetyltransferase, EC 2.3.1.157
   Acetyl-CoA + D-Glucosamine 1-phosphate -> N-Acetyl-D-glucosamine 1-phosphate + CoA + H+  (cytosol)
   Genes: WP_061553087.1

103. UDP-N-acetylglucosamine diphosphorylase, EC 2.7.7.23
   N-Acetyl-D-glucosamine 1-phosphate + H+ + UTP -> Diphosphate + UDP-N-acetyl-D-glucosamine  (cytosol)
   Genes: WP_061553087.1

104. UDP-N-acetylglucosamine:undecaprenylphosphate N-acetylglucosamine -1-phosphate transferase
   UDP-N-acetyl-D-glucosamine + Undecaprenyl phosphate -> UMP + Undecaprenyl diphospho N-acetyl-glucosamine  (cytosol)
   Genes: wecA

105. UDP-N-acetyl-D-mannosaminuronic acid transferase, EC 2.4.1.180
   UDP-N-acetyl-D-mannosaminouronate + Undecaprenyl diphospho N-acetyl-glucosamine -> H+ + UDP + Undecaprenyl-diphospho-N-acetylglucosamine-N-acetylmannosaminuronate  (cytosol)
   Genes: WP_046459010.1

106. DTDP-N-4-acetamido-4,6-dideoxy-D-galactose transferase, EC 2.4.1.325
   DTDP-4-acetamido-4,6-dideoxy-D-galactose + Undecaprenyl-diphospho-N-acetylglucosamine-N-acetylmannosaminuronate -> DTDP + H+ + Undecaprenyl-diphospho N-acetylglucosamine-N-acetylmannosaminuronate-N-acetamido-4,6-dideoxy-D-galactose  (cytosol)
   Genes: WP_061553066.1 or WP_061553067.1

107. UDP-N-acetylglucosamine 2-epimerase, EC 5.1.3.14
   UDP-N-acetyl-D-glucosamine <-> UDP-N-acetyl-D-mannosamine  (cytosol)
   Genes: WP_061553073.1 or WP_061554687.1

108. UDP-N-acetyl-D-mannosamine oxidoreductase, EC 1.1.1.336
   H2O + 2 NAD+ + UDP-N-acetyl-D-mannosamine -> 3 H+ + 2 NADH + UDP-N-acetyl-D-mannosaminouronate  (cytosol)
   Genes: WP_061553072.1

109. UDP-N-acetylglucosamine 1-carboxyvinyltransferase, EC 2.5.1.7
   Phosphoenolpyruvate + UDP-N-acetyl-D-glucosamine -> Phosphate + UDP-N-acetyl-3-O-(1-carboxyvinyl)-D-glucosamine  (cytosol)
   Genes: WP_040047153.1

110. UDP-N-acetylenolpyruvoylglucosamine reductase, EC 1.3.1.98
   H+ + NADPH + UDP-N-acetyl-3-O-(1-carboxyvinyl)-D-glucosamine -> NADP+ + UDP-N-acetylmuramate  (cytosol)
   Genes: WP_061553027.1

111. UDP-N-acetylmuramoyl-L-alanine synthetase, EC 6.3.2.8
   L-Alanine + ATP + UDP-N-acetylmuramate -> ADP + H+ + Phosphate + UDP-N-acetylmuramoyl-L-alanine  (cytosol)
   Genes: WP_071889873.1

112. UDP-N-acetylmuramoyl-L-alanyl-D-glutamate synthetase, EC 6.3.2.9
   ATP + D-Glutamate + UDP-N-acetylmuramoyl-L-alanine -> ADP + H+ + Phosphate + UDP-N-acetylmuramoyl-L-alanyl-D-glutamate  (cytosol)
   Genes: WP_061553547.1

113. UDP-N-acetylmuramoyl-L-alanyl-D-glutamyl-meso-2,6-diaminopimelate synthetase, EC 6.3.2.13
   Meso-2,6-Diaminoheptanedioate + ATP + UDP-N-acetylmuramoyl-L-alanyl-D-glutamate -> ADP + H+ + Phosphate + UDP-N-acetylmuramoyl-L-alanyl-D-gamma-glutamyl-meso-2,6-diaminopimelate  (cytosol)
   Genes: WP_061553545.1

114. Glucose-1-phosphate thymidylyltransferase, EC 2.7.7.24
   DTTP + D-Glucose 1-phosphate + H+ -> DTDPglucose + Diphosphate  (cytosol)
   Genes: WP_061553071.1

115. DTDPglucose 4,6-dehydratase, EC 4.2.1.46
   DTDPglucose -> DTDP-4-dehydro-6-deoxy-D-glucose + H2O  (cytosol)
   Genes: WP_061553896.1 or WP_061554174.1 or WP_061554205.1 or WP_061555307.1

116. DTDP-4-amino-4,6-dideoxy-D-glucose transaminase, EC 2.6.1.59
   DTDP-4-dehydro-6-deoxy-D-glucose + L-Glutamate -> 2-Oxoglutarate + DTDP-4-amino-4,6-dideoxy-D-galactose  (cytosol)
   Genes: WP_061553069.1

117. DTDP-4-amino-4,6-dideoxy-D-glucose acetyltransferase, EC 2.3.1.210
   Acetyl-CoA + DTDP-4-amino-4,6-dideoxy-D-galactose -> CoA + DTDP-4-acetamido-4,6-dideoxy-D-galactose + H+  (cytosol)
   Genes: WP_061553070.1

118. DTDP-4-dehydrorhamnose 3,5-epimerase, EC 5.1.3.13
   DTDP-4-dehydro-6-deoxy-D-glucose -> DTDP-4-dehydro-6-deoxy-L-mannose  (cytosol)

119. DTDP-4-dehydrorhamnose reductase, EC 1.1.1.133
   DTDP-4-dehydro-6-deoxy-L-mannose + H+ + NADPH -> DTDP-L-rhamnose + NADP+  (cytosol)

120. UTP-glucose-1-phosphate uridylyltransferase (irreversible), EC 2.7.7.9
   D-Glucose 1-phosphate + H+ + UTP -> Diphosphate + UDPglucose  (cytosol)
   Genes: WP_061553879.1

121. UDPglucose 6-dehydrogenase, EC 1.1.1.22
   H2O + 2 NAD+ + UDPglucose -> 3 H+ + 2 NADH + UDP-D-glucuronate  (cytosol)
   Genes: WP_061553880.1

122. Glutamine-fructose-6-phosphate transaminase, EC 2.6.1.16
   D-Fructose 6-phosphate + L-Glutamine -> D-Glucosamine 6-phosphate + L-Glutamate  (cytosol)
   Genes: glmS or WP_061553376.1

123. Phosphoglucosamine mutase, EC 5.4.2.10
   D-Glucosamine 1-phosphate <-> D-Glucosamine 6-phosphate  (cytosol)
   Genes: glmM

124. Glutamate racemase, EC 5.1.1.3
   D-Glutamate <-> L-Glutamate  (cytosol)
   Genes: WP_061553188.1

125. Myo-inositol 1-phosphatase, EC 3.1.3.25
   H2O + 1D-myo-Inositol 1-phosphate -> Myo-Inositol + Phosphate  (cytosol)
   Genes: suhB

126. Phospholipase A (phosphatidylglycerol)
   H2O + 0.02 Phosphatidylglycerol (Ecoli) -> H+ + 0.36 Hexadecanoate (n-C16:0) + 0.07 Hexadecenoate (n-C16:1) + 0.5 Octadecenoate (n-C18:1) + 0.02 Tetradecanoate (n-C14:0) + 0.05 Tetradecenoate (n-C14:1) + 0.02 Acyl-glycerophosphoglycerol (E.coli)  (cytosol)
   Genes: WP_061553058.1

127. Lysophospholipase L (acyl-glycerophosphoglycerol)
   H2O + 0.02 Acyl-glycerophosphoglycerol (E.coli) -> Glycerophosphoglycerol + H+ + 0.36 Hexadecanoate (n-C16:0) + 0.07 Hexadecenoate (n-C16:1) + 0.5 Octadecenoate (n-C18:1) + 0.02 Tetradecanoate (n-C14:0) + 0.05 Tetradecenoate (n-C14:1)  (cytosol)

128. Phosphlipase A (phosphatidylethanolamine)
   H2O + 0.02 Phosphatidylethanolamine (ecoli) -> H+ + 0.36 Hexadecanoate (n-C16:0) + 0.07 Hexadecenoate (n-C16:1) + 0.5 Octadecenoate (n-C18:1) + 0.02 Tetradecanoate (n-C14:0) + 0.05 Tetradecenoate (n-C14:1) + 0.02 Acyl-glycerophosphoethanolamine (E.coli)  (cytosol)
   Genes: WP_061553058.1

129. Lysophospholipase L (acyl-glycerophosphoethanolamine)
   H2O + 0.02 Acyl-glycerophosphoethanolamine (E.coli) -> Sn-Glycero-3-phosphoethanolamine + H+ + 0.36 Hexadecanoate (n-C16:0) + 0.07 Hexadecenoate (n-C16:1) + 0.5 Octadecenoate (n-C18:1) + 0.02 Tetradecanoate (n-C14:0) + 0.05 Tetradecenoate (n-C14:1)  (cytosol)

130. Undecaprenyl-diphosphatase
   H2O + Undecaprenyl diphosphate -> H+ + Phosphate + Undecaprenyl phosphate  (cytosol)
   Genes: WP_043490814.1 or WP_050136658.1 or WP_061554184.1

131. Undecaprenyl phosphate 4-amino-4-deoxy L-arabinose synthase
   Undecaprenyl phosphate + Uridine 5''-diphospho-{beta}-4-deoxy-4-amino-L-arabinose -> Undecaprenyl phosphate-4-amino-4-deoxy-L-arabinose + UDP  (cytosol)
   Genes: arnC or WP_061553334.1

132. Undecaprenyl-diphosphatase (periplasm)
   H2O + Undecaprenyl diphosphate -> H+ + Phosphate + Undecaprenyl phosphate  (periplasm)
   Genes: WP_043490814.1 or WP_050136658.1 or WP_061554184.1

133. GDP-mannose phyrophosphatase, EC 3.6.1.21
   GDP-D-mannose + H2O -> GMP + 2 H+ + D-Mannose 1-phosphate  (cytosol)
   Genes: nudK

134. Mannose-1-phosphate guanylyltransferase (GDP), EC 2.7.7.22
   GDP + H+ + D-Mannose 1-phosphate -> GDP-D-mannose + Phosphate  (cytosol)

Genes: WP_061553607.1, WP_061554249.1, fabG, WP_057630164.1, WP_061554030.1, WP_061554459.1, fabF, WP_061554027.1, WP_061554788.1, WP_061555119.1, acpP, WP_061553066.1, WP_061553067.1, wecA, WP_046459010.1, WP_061555347.1, WP_025801211.1, WP_061554585.1, WP_025801782.1, WP_061553814.1, WP_061553668.1, tesB, yciA, WP_061555373.1, WP_061553087.1, WP_061553071.1, WP_061553879.1, nudK, glmS, WP_061553376.1, WP_061553188.1, suhB, mraY, glmM, WP_061553058.1, WP_061553070.1, WP_061553069.1, WP_061553896.1, WP_061554174.1, WP_061554205.1, WP_061555307.1, WP_061553545.1, WP_061553072.1, WP_061553073.1, WP_061554687.1, WP_040047153.1, murG, WP_061553547.1, WP_071889873.1, WP_061553027.1, WP_043490814.1, WP_050136658.1, WP_061554184.1, WP_061553880.1, WP_061553546.1, arnC, WP_061553334.1

Subsystem: Cell Envelope Biosynthesis